Model Exported from COBRA Toolbox (hongzhonglu/yeast_GEM_multi_omics_analysis): Terpenoid backbone biosynthesis
Organism: Saccharomyces cerevisiae S288C
24 reactions and 10 genes.

1. cis-prenyltransferase step 01 (r_0281)
   farnesyl diphosphate + isopentenyl diphosphate → diphosphate + geranylgeranyl diphosphate  (cytoplasm)
   Genes: RER2 or SRT1

2. cis-prenyltransferase step 03 (r_0283)
   isopentenyl diphosphate + pentaprenyl diphosphate → diphosphate + hexaprenyl diphosphate  (cytoplasm)
   Genes: RER2 or SRT1

3. cis-prenyltransferase step 04 (r_0284)
   hexaprenyl diphosphate + isopentenyl diphosphate → diphosphate + heptaprenyl diphosphate  (cytoplasm)
   Genes: RER2 or SRT1

4. cis-prenyltransferase step 05 (r_0285)
   heptaprenyl diphosphate + isopentenyl diphosphate → diphosphate + octaprenyl diphosphate  (cytoplasm)
   Genes: RER2 or SRT1

5. cis-prenyltransferase step 06 (r_0286)
   isopentenyl diphosphate + octaprenyl diphosphate → diphosphate + nonaprenyl diphosphate  (cytoplasm)
   Genes: RER2 or SRT1

6. cis-prenyltransferase step 07 (r_0287)
   isopentenyl diphosphate + nonaprenyl diphosphate → decaprenyl diphosphate + diphosphate  (cytoplasm)
   Genes: RER2 or SRT1

7. cis-prenyltransferase step 08 (r_0288)
   decaprenyl diphosphate + isopentenyl diphosphate → diphosphate + undecaprenyl diphosphate  (cytoplasm)
   Genes: RER2 or SRT1

8. cis-prenyltransferase step 09 (r_0289)
   isopentenyl diphosphate + undecaprenyl diphosphate → diphosphate + dodecaprenyl diphosphate  (cytoplasm)
   Genes: RER2 or SRT1

9. cis-prenyltransferase step 10 (r_0290)
   dodecaprenyl diphosphate + isopentenyl diphosphate → diphosphate + tridecaprenyl diphosphate  (cytoplasm)
   Genes: RER2 or SRT1

10. cis-prenyltransferase step 11 (r_0291)
   isopentenyl diphosphate + tridecaprenyl diphosphate → diphosphate + tetradecaprenyl diphosphate  (cytoplasm)
   Genes: RER2 or SRT1

11. cis-prenyltransferase step 12 (r_0292)
   isopentenyl diphosphate + tetradecaprenyl diphosphate → diphosphate + pentadecaprenyl diphosphate  (cytoplasm)
   Genes: RER2 or SRT1

12. cis-prenyltransferase step 13 (r_0293)
   isopentenyl diphosphate + pentadecaprenyl diphosphate → diphosphate + hexadecaprenyl diphosphate  (cytoplasm)
   Genes: RER2 or SRT1

13. hydroxymethylglutaryl CoA synthase (r_0559)
   acetoacetyl-CoA + acetyl-CoA + H2O → 3-hydroxy-3-methylglutaryl-CoA + CoA + H+  (cytoplasm)
   Genes: ERG13
   Note: alternative MetaNetX ID MNXR100660 (PR #220)

14. hydroxymethylglutaryl CoA reductase (r_0558)
   3-hydroxy-3-methylglutaryl-CoA + 2 H+ + 2 NADPH → (R)-mevalonate + CoA + 2 NADP(+)  (cytoplasm)
   Genes: HMG2 or HMG1
   Note: alternative MetaNetX ID MNXR100659 (PR #220)

15. mevalonate kinase (atp) (r_0735)
   (R)-mevalonate + ATP → (R)-5-phosphomevalonic acid + ADP + H+  (cytoplasm)
   Genes: ERG12

16. phosphomevalonate kinase (r_0904)
   (R)-5-phosphomevalonic acid + ATP → (R)-5-diphosphomevalonic acid + ADP  (cytoplasm)
   Genes: ERG8

17. mevalonate pyrophoshate decarboxylase (r_0739)
   (R)-5-diphosphomevalonic acid + ATP → ADP + CO2 + isopentenyl diphosphate + phosphate  (cytoplasm)
   Genes: MVD1

18. dimethylallyltranstransferase (r_0355)
   isopentenyl diphosphate + prenyl diphosphate(3-) → diphosphate + geranyl diphosphate  (cytoplasm)
   Genes: ERG20

19. geranyltranstransferase (r_0462)
   geranyl diphosphate + isopentenyl diphosphate → farnesyl diphosphate + diphosphate  (cytoplasm)
   Genes: ERG20

20. isopentenyl-diphosphate D-isomerase (r_0667)
   isopentenyl diphosphate ⇌ prenyl diphosphate(3-)  (cytoplasm)
   Genes: IDI1

21. mevalonate kinase (ctp) (r_0736)
   (R)-mevalonate + CTP → (R)-5-phosphomevalonic acid + CDP + H+  (cytoplasm)
   Genes: ERG12

22. mevalonate kinase (gtp) (r_0737)
   (R)-mevalonate + GTP → (R)-5-phosphomevalonic acid + GDP + H+  (cytoplasm)
   Genes: ERG12

23. mevalonate kinase (UTP) (r_0738)
   (R)-mevalonate + UTP → (R)-5-phosphomevalonic acid + H+ + UDP  (cytoplasm)
   Genes: ERG12

24. hydroxymethylglutaryl CoA synthase (r_0560)
   acetoacetyl-CoA + acetyl-CoA + H2O → 3-hydroxy-3-methylglutaryl-CoA + CoA + H+  (cytoplasm)
   Genes: ERG13

Genes: RER2, SRT1, ERG20, HMG2, HMG1, ERG13, IDI1, ERG12, MVD1, ERG8